Ether lipid metabolism in Sulfolobus islandicus (strain M.16.27)
Subsystem of Path2Models BMID000000141054, a genome-scale metabolic model of Sulfolobus islandicus (strain M.16.27). It holds 1 reaction and 1 gene.
The model assigns no subsystems; reactions are grouped by the KEGG pathway of their KEGG reaction, so a group may be only a fragment of its pathway. Arrows are two-way because the pipeline did not curate directions.

1. 1-Acyl-glycerone-3-phosphate:long-chain-alcohol O-3-phospho-2-oxopropanyltransferase (MNXR59623_i), EC 2.5.1.26
   1-acylglycerone 3-phosphate + fatty alcohol ⇌ Long-chain acid anion + O-alkylglycerone phosphate  (intracellular)
   Genes: M1627_RS04415 [M1627_0891]
   KEGG R04311